Path2Models BMID000000141365: Chloroalkane and chloroalkene degradation
Organism: Marinomonas posidonica (strain CECT 7376 / NCIMB 14433 / IVIA-Po-181)
5 reactions and 5 genes.
The model assigns no subsystems; reactions are grouped by the KEGG pathway of their KEGG reaction, so a group may be only a fragment of its pathway. Arrows are two-way because the pipeline did not curate directions.

1. Chloroacetic acid halidohydrolase, EC 3.8.1.10, 3.8.1.2, 3.8.1.3, 3.8.1.9
   H(+) + glycolate + Cl(-) <=> chloroacetate + H2O  (intracellular)
   Genes: Mar181_1486 or MetaCyc_GI6N_1538_MONOMER
   KEGG R05287

2. trans-3-Chloro-2-propene-1-ol:NAD+ oxidoreductase, EC 1.1.1.1
   H(+) + NADH(2-) + trans-3-Chloroallyl aldehyde <=> 3-chloroprop-2-en-1-ol + NAD(+)  (intracellular)
   Genes: Mar181_1716 or Mar181_2939
   KEGG R05233

3. cis-3-chloro-2-propene-1-ol:NAD+ oxidoreductase, EC 1.1.1.1
   H(+) + NADH(2-) + cis-3-Chloroallyl aldehyde <=> cis-3-chloroprop-2-en-1-ol + NAD(+)  (intracellular)
   Genes: Mar181_1716 or Mar181_2939
   KEGG R05234

4. toluene dioxygenase, EC 1.14.12.11
   4 H(+) + 3 Cl(-) + glyoxylate + NAD(+) <=> H(+) + NADH(2-) + trichloroethene + H2O + dioxygen  (intracellular)
   Genes: Mar181_2359
   KEGG R09151

5. toluene dioxygenase, EC 1.14.12.11
   5 H(+) + 2 formate + 3 Cl(-) + NAD(+) <=> H(+) + NADH(2-) + trichloroethene + 2 H2O + dioxygen  (intracellular)
   Genes: Mar181_2359
   KEGG R09152

Genes: Mar181_1486, MetaCyc_GI6N_1538_MONOMER, Mar181_1716, Mar181_2939, Mar181_2359